Empty model structure (h-escoffier/vibrio-natriegens-apparent-turnover-numbers-example-simulations): Transport, Mitochondrial
Organism: Homo sapiens
35 reactions and 19 genes.
The model file names no subsystems; reactions are grouped by the subsystem or pathway that their identifiers have in BiGG, VMH, KEGG or MetaCyc, so a group may be only a fragment of its pathway.

1. ANT, EC 2.7.4.6
   ADPc [cytosol] + ATPm [mitochondrium] → ADPm [mitochondrium] + ATPc [cytosol]
   Genes: SLC25A5 or SLC25A4 or SLC25A6

2. TransportCO2
   CO2c [cytosol] ⇌ CO2m [mitochondrium]

3. TransportO2
   O2c [cytosol] → O2m [mitochondrium]

4. GNT
   GDPc [cytosol] + GTPm [mitochondrium] ⇌ GDPm [mitochondrium] + GTPc [cytosol]
   Genes: SLC25A6

5. AQP8
   H2Oc [cytosol] ⇌ H2Om [mitochondrium]
   Genes: AQP8

6. TransportNH3
   NH3c [cytosol] ⇌ NH3m [mitochondrium]

7. TransportGLU5SA
   Lglu5semialdehydem [mitochondrium] ⇌ Lglu5semialdehydec [cytosol]

8. TransportHMGCoA
   HMGCoAm [mitochondrium] ⇌ HMGCoAc [cytosol]

9. TransportIle, EC 1.1.1.42
   isoleucinec [cytosol] → isoleucinem [mitochondrium]

10. TransportLeu, EC 1.1.1.28
   leucinec [cytosol] → leucinem [mitochondrium]

11. TransportVal
   valinec [cytosol] → valinem [mitochondrium]

12. TransportSer
   serinec [cytosol] → serinem [mitochondrium]

13. TransportGly
   glycinec [cytosol] ⇌ glycinem [mitochondrium]

14. mlthf Transport
   5_10methyleneTHFc [cytosol] ⇌ 5_10methyleneTHFm [mitochondrium]

15. Transport_folate
   folatec [cytosol] → folatem [mitochondrium]
   Genes: SLC25A32

16. TransportFormate
   formatem [mitochondrium] ⇌ formatec [cytosol]

17. FumSucAntiporter
   fumaratec [cytosol] + succinatem [mitochondrium] ⇌ fumaratem [mitochondrium] + succinatec [cytosol]
   Genes: SLC25A10

18. SLC25A10
   fumaratec [cytosol] + Pim [mitochondrium] ⇌ fumaratem [mitochondrium] + Pic [cytosol]
   Genes: SLC25A10

19. TrasportGSH
   GSHc [cytosol] + Pim [mitochondrium] ⇌ GSHm [mitochondrium] + Pic [cytosol]
   Genes: SLC25A10

20. SLC25A2
   Hc [cytosol] + Pic [cytosol] → Hm [mitochondrium] + Pim [mitochondrium]
   Genes: SLC25A3

21. MPC
   Hc [cytosol] + pyruvatec [cytosol] ⇌ Hm [mitochondrium] + pyruvatem [mitochondrium]
   Genes: MPC1 or MPC2 or SLC16A1

22. SLC25A1
   citratem [mitochondrium] + Hm [mitochondrium] + malatec [cytosol] ⇌ citratec [cytosol] + Hc [cytosol] + malatem [mitochondrium]
   Genes: SLC25A1

23. GluCarrier
   glutamatec [cytosol] + Hc [cytosol] → glutamatem [mitochondrium] + Hm [mitochondrium]
   Genes: SLC25A22 or SLC25A18

24. TransportLys
   Hm [mitochondrium] + lysinec [cytosol] → Hc [cytosol] + lysinem [mitochondrium]
   Genes: SLC25A15 or SLC25A2

25. GLAST
   aspartatem [mitochondrium] + glutamatec [cytosol] + Hc [cytosol] → aspartatec [cytosol] + glutamatem [mitochondrium] + Hm [mitochondrium]
   Genes: SLC25A13 or SLC25A12

26. Transport3SALA
   3sulfinoalaninec [cytosol] + aspartatem [mitochondrium] ⇌ 3sulfinoalaninem [mitochondrium] + aspartatec [cytosol]
   Genes: SLC25A13 or SLC25A12

27. ORNT
   citrullinem [mitochondrium] + Hc [cytosol] + ornithinec [cytosol] → citrullinec [cytosol] + Hm [mitochondrium] + ornithinem [mitochondrium]
   Genes: SLC25A15 or SLC25A2

28. Transport3mop
   3mopc [cytosol] + Hc [cytosol] → 3mopm [mitochondrium] + Hm [mitochondrium]

29. Transport4mop
   4mopc [cytosol] + Hc [cytosol] → 4mopm [mitochondrium] + Hm [mitochondrium]

30. Transport3mob
   3mobc [cytosol] + Hc [cytosol] → 3mobm [mitochondrium] + Hm [mitochondrium]

31. SLC25A11
   AKGc [cytosol] + malatem [mitochondrium] ⇌ AKGm [mitochondrium] + malatec [cytosol]
   Genes: SLC25A11 or SLC25A10

32. translocase
   carnitinem [mitochondrium] + palmitoyl_carnitinec [cytosol] ⇌ carnitinec [cytosol] + palmitoyl_carnitinem [mitochondrium]
   Genes: SLC25A20

33. TransportPropCoA
   propCoAc [cytosol] → propCoAm [mitochondrium]

34. Transport_glycerol3P
   glycerol3Pc [cytosol] → glycerol3Pm [mitochondrium]

35. Transport_DHAP
   DHAPm [mitochondrium] → DHAPc [cytosol]

Genes: SLC25A11, SLC25A10, MPC1, MPC2, SLC16A1, SLC25A1, SLC25A3, SLC25A5, SLC25A4, SLC25A6, AQP8, SLC25A22, SLC25A18, SLC25A13, SLC25A12, SLC25A15, SLC25A2, SLC25A32, SLC25A20